Pathway: Metabolic pathways - Erythrobacter sp. THAF29 (part 4 of 7)
KEGG pathway erf01100
Organism: Erythrobacter sp. THAF29 (Prokaryotes > Bacteria > Alphaproteobacteria > Erythrobacter)
Derived from the reference map by orthology, which does not show that the pathway is active here.

## C5 isoprenoid biosynthesis, non-mevalonate pathway (module M00096, partly present)
6) 2-C-Methyl-D-erythritol 2,4-cyclodiphosphate <=> 1-Hydroxy-2-methyl-2-butenyl 4-diphosphate. 2-C-Methyl-D-erythritol 2,4-cyclodiphosphate + 2 Reduced ferredoxin <=> 1-Hydroxy-2-methyl-2-butenyl 4-diphosphate + H2O + 2 Oxidized ferredoxin (R08689, EC 1.17.7.1). Catalysed by (E)-4-hydroxy-3-methylbut-2-enyl-diphosphate synthase: ispG (FIU90_15375). Alternatively: 1-Hydroxy-2-methyl-2-butenyl 4-diphosphate + H2O + Oxidized flavodoxin <=> 2-C-Methyl-D-erythritol 2,4-cyclodiphosphate + Reduced flavodoxin (R10859, EC 1.17.7.3). Catalysed by (E)-4-hydroxy-3-methylbut-2-enyl-diphosphate synthase: ispG.
7) 1-Hydroxy-2-methyl-2-butenyl 4-diphosphate <=> Isopentenyl diphosphate. 1-Hydroxy-2-methyl-2-butenyl 4-diphosphate + 2 Reduced ferredoxin + 2 H+ <=> Isopentenyl diphosphate + 2 Oxidized ferredoxin + H2O (R05884, EC 1.17.7.4). Catalysed by 4-hydroxy-3-methylbut-2-en-1-yl diphosphate reductase: ispH (FIU90_05680).
8) Isopentenyl diphosphate <=> Dimethylallyl diphosphate. Reaction R01123. No gene is listed for this step.

## Pimeloyl-ACP biosynthesis, BioC-BioH pathway, malonyl-ACP => pimeloyl-ACP (module M00572, partly present)
1) Malonyl-[acyl-carrier protein] <=> Malonyl-[acp] methyl ester. Reaction R09543. No gene is listed for this step.
2) Malonyl-[acp] methyl ester <=> 3-Ketoglutaryl-[acp] methyl ester. Malonyl-[acp] methyl ester + Malonyl-[acyl-carrier protein] <=> 3-Ketoglutaryl-[acp] methyl ester + CO2 + Acyl-carrier protein (R10115, EC 2.3.1.179, 2.3.1.41). Catalysed by 3-oxoacyl-[acyl-carrier-protein] synthase I: fabB; 3-oxoacyl-[acyl-carrier-protein] synthase II: fabF.
3) 3-Ketoglutaryl-[acp] methyl ester <=> 3-Hydroxyglutaryl-[acp] methyl ester. 3-Ketoglutaryl-[acp] methyl ester + NADPH + H+ <=> 3-Hydroxyglutaryl-[acp] methyl ester + NADP+ (R10116, EC 1.1.1.100). Catalysed by 3-oxoacyl-[acyl-carrier protein] reductase: fabG5, fabG6, fabG7, fabG8, gno3.
4) 3-Hydroxyglutaryl-[acp] methyl ester <=> Enoylglutaryl-[acp] methyl ester. 3-Hydroxyglutaryl-[acp] methyl ester <=> Enoylglutaryl-[acp] methyl ester + H2O (R10117, EC 4.2.1.59). Catalysed by 3-hydroxyacyl-[acyl-carrier-protein] dehydratase: fabZ.
5) Enoylglutaryl-[acp] methyl ester <=> Glutaryl-[acp] methyl ester. Enoylglutaryl-[acp] methyl ester + NADPH + H+ <=> Glutaryl-[acp] methyl ester + NADP+ (R10118, EC 1.3.1.10). Catalysed by enoyl-[acyl-carrier protein] reductase I: fabI.
6) Glutaryl-[acp] methyl ester <=> 3-Ketopimeloyl-[acp] methyl ester. Glutaryl-[acp] methyl ester + Malonyl-[acyl-carrier protein] <=> 3-Ketopimeloyl-[acp] methyl ester + CO2 + Acyl-carrier protein (R10119, EC 2.3.1.179, 2.3.1.41). Catalysed by 3-oxoacyl-[acyl-carrier-protein] synthase I: fabB; 3-oxoacyl-[acyl-carrier-protein] synthase II: fabF.
7) 3-Ketopimeloyl-[acp] methyl ester <=> 3-Hydroxypimeloyl-[acp] methyl ester. 3-Ketopimeloyl-[acp] methyl ester + NADPH + H+ <=> 3-Hydroxypimeloyl-[acp] methyl ester + NADP+ (R10120, EC 1.1.1.100). Catalysed by 3-oxoacyl-[acyl-carrier protein] reductase: fabG5, fabG6, fabG7, fabG8, gno3.
8) 3-Hydroxypimeloyl-[acp] methyl ester <=> Enoylpimeloyl-[acp] methyl ester. 3-Hydroxypimeloyl-[acp] methyl ester <=> Enoylpimeloyl-[acp] methyl ester + H2O (R10121, EC 4.2.1.59). Catalysed by 3-hydroxyacyl-[acyl-carrier-protein] dehydratase: fabZ.
9) Enoylpimeloyl-[acp] methyl ester <=> Pimeloyl-[acyl-carrier protein] methyl ester. Enoylpimeloyl-[acp] methyl ester + NADPH + H+ <=> Pimeloyl-[acyl-carrier protein] methyl ester + NADP+ (R10122, EC 1.3.1.10). Catalysed by enoyl-[acyl-carrier protein] reductase I: fabI.
10) Pimeloyl-[acyl-carrier protein] methyl ester <=> Pimeloyl-[acyl-carrier protein]. Reaction R09725. No gene is listed for this step.

## PreQ1 biosynthesis, GTP => 7-Aminomethyl-7-deazaguanine (module M00988, partly present)
1) GTP <=> Formamidopyrimidine nucleoside triphosphate. Reaction R00428 (folE), as in step 1 of module M00126.
2) Formamidopyrimidine nucleoside triphosphate <=> 2,5-Diaminopyrimidine nucleoside triphosphate. Reaction R05046 (folE), as in step 2 of module M00126.
3) 2,5-Diaminopyrimidine nucleoside triphosphate <=> 2,5-Diamino-6-(5'-triphosphoryl-3',4'-trihydroxy-2'-oxopentyl)-amino-4-oxopyrimidine. Reaction R05048 (folE), as in step 3 of module M00126.
4) 2,5-Diamino-6-(5'-triphosphoryl-3',4'-trihydroxy-2'-oxopentyl)-amino-4-oxopyrimidine <=> 7,8-Dihydroneopterin 3'-triphosphate. Reaction R04639 (folE), as in step 4 of module M00126.
5) 7,8-Dihydroneopterin 3'-triphosphate <=> 6-Carboxy-5,6,7,8-tetrahydropterin. Reaction R09959. No gene is listed for this step.
6) 6-Carboxy-5,6,7,8-tetrahydropterin <=> 7-Carboxy-7-carbaguanine. 6-Carboxy-5,6,7,8-tetrahydropterin <=> 7-Carboxy-7-carbaguanine + Ammonia (R10002, EC 4.3.99.3). Catalysed by 7-carboxy-7-deazaguanine synthase: queE (FIU90_05435).
7) 7-Carboxy-7-carbaguanine <=> 7-Cyano-7-carbaguanine. 2 ATP + Ammonia + 7-Carboxy-7-carbaguanine <=> 2 AMP + 2 Diphosphate + 7-Cyano-7-carbaguanine (R09978, EC 6.3.4.20). Catalysed by 7-cyano-7-deazaguanine synthase: queC (FIU90_01225).
8) 7-Cyano-7-carbaguanine <=> 7-Aminomethyl-7-carbaguanine. 7-Aminomethyl-7-carbaguanine + 2 NADP+ <=> 7-Cyano-7-carbaguanine + 2 NADPH + 2 H+ (R07605, EC 1.7.1.13). Catalysed by 7-cyano-7-deazaguanine reductase: queF (FIU90_06030).

## De novo pyrimidine biosynthesis, glutamine (+ PRPP) => UMP (module M00051, partly present)
1) L-Glutamine <=> Carbamoyl phosphate. 2 ATP + L-Glutamine + HCO3- + H2O <=> 2 ADP + Orthophosphate + L-Glutamate + Carbamoyl phosphate (R00575, EC 6.3.5.5). Catalysed by carbamoyl-phosphate synthase large subunit: carB (FIU90_09705); carbamoyl-phosphate synthase small subunit: carA (FIU90_09695).
2) Carbamoyl phosphate <=> N-Carbamoyl-L-aspartate. Carbamoyl phosphate + L-Aspartate <=> Orthophosphate + N-Carbamoyl-L-aspartate (R01397, EC 2.1.3.2). Catalysed by aspartate carbamoyltransferase catalytic subunit: pyrB (FIU90_05215).
3) N-Carbamoyl-L-aspartate <=> (S)-Dihydroorotate. (S)-Dihydroorotate + H2O <=> N-Carbamoyl-L-aspartate (R01993, EC 3.5.2.3). Catalysed by dihydroorotase: pyrC1 (FIU90_05220), pyrC2 (FIU90_06980).
4) (S)-Dihydroorotate <=> Orotate. (S)-Dihydroorotate + Quinone <=> Orotate + Hydroquinone (R01868, EC 1.3.5.2). Catalysed by dihydroorotate dehydrogenase: pyrD (FIU90_02520).
5) Orotate + 5-Phospho-alpha-D-ribose 1-diphosphate <=> Orotidine 5'-phosphate. Orotidine 5'-phosphate + Diphosphate <=> Orotate + 5-Phospho-alpha-D-ribose 1-diphosphate (R01870, EC 2.4.2.10). Catalysed by orotate phosphoribosyltransferase: pyrE (FIU90_06845).
6) Orotidine 5'-phosphate <=> UMP. Orotidine 5'-phosphate <=> UMP + CO2 (R00965, EC 4.1.1.23). Catalysed by orotidine-5'-phosphate decarboxylase: pyrF (FIU90_11535).

## Ubiquinone biosynthesis, prokaryotes, chorismate (+ polyprenyl-PP) => ubiquinol (module M00117, partly present)
1) Chorismate <=> 4-Hydroxybenzoate. Reaction R01302. No gene is listed for this step.
2) 4-Hydroxybenzoate + all-trans-Polyprenyl diphosphate <=> 4-Hydroxy-3-polyprenylbenzoate. all-trans-Polyprenyl diphosphate + 4-Hydroxybenzoate <=> 4-Hydroxy-3-polyprenylbenzoate + Diphosphate (R05000, EC 2.5.1.39). Catalysed by 4-hydroxybenzoate polyprenyltransferase: ubiA (FIU90_07050).
3) 4-Hydroxy-3-polyprenylbenzoate <=> 2-Polyprenylphenol. Reaction R04985. No gene is listed for this step.
4) 2-Polyprenylphenol <=> 2-Polyprenyl-6-hydroxyphenol. Reaction R08768. No gene is listed for this step.
5) 2-Polyprenyl-6-hydroxyphenol <=> 2-Polyprenyl-6-methoxyphenol. 2-Polyprenyl-6-hydroxyphenol + S-Adenosyl-L-methionine <=> 2-Polyprenyl-6-methoxyphenol + S-Adenosyl-L-homocysteine (R08769, EC 2.1.1.222). Catalysed by 2-polyprenyl-6-hydroxyphenyl methylase / 3-demethylubiquinone-9 3-methyltransferase: ubiG (FIU90_00600).
6) 2-Polyprenyl-6-methoxyphenol <=> 2-Methoxy-6-all-trans-polyprenyl-1,4-benzoquinol. 2-Polyprenyl-6-methoxyphenol + Oxygen <=> 2-Methoxy-6-all-trans-polyprenyl-1,4-benzoquinol + H2O (R12658, EC 1.14.13.-). Catalysed by 2-octaprenyl-6-methoxyphenol hydroxylase: ubiH (FIU90_12970).
7) 2-Methoxy-6-all-trans-polyprenyl-1,4-benzoquinol <=> 5-Methoxy-2-methyl-3-(all-trans-polyprenyl)benzene-1,4-diol. S-Adenosyl-L-methionine + 2-Methoxy-6-all-trans-polyprenyl-1,4-benzoquinol <=> S-Adenosyl-L-homocysteine + 5-Methoxy-2-methyl-3-(all-trans-polyprenyl)benzene-1,4-diol (R09737, EC 2.1.1.201). Catalysed by demethylmenaquinone methyltransferase / 2-methoxy-6-polyprenyl-1,4-benzoquinol methylase: ubiE3 (FIU90_15580).
8) 5-Methoxy-2-methyl-3-(all-trans-polyprenyl)benzene-1,4-diol <=> 3-Demethylubiquinol. 5-Methoxy-2-methyl-3-(all-trans-polyprenyl)benzene-1,4-diol + Reduced acceptor + Oxygen <=> 3-Demethylubiquinol + Acceptor + H2O (R12067, EC 1.14.99.60). Catalysed by 3-demethoxyubiquinol 3-hydroxylase: coq7 (FIU90_02090).
9) 3-Demethylubiquinol <=> Ubiquinol. S-Adenosyl-L-methionine + 3-Demethylubiquinol <=> S-Adenosyl-L-homocysteine + Ubiquinol (R12657, EC 2.1.1.64). Catalysed by 2-polyprenyl-6-hydroxyphenyl methylase / 3-demethylubiquinone-9 3-methyltransferase: ubiG.

## Siroheme biosynthesis, glutamyl-tRNA => siroheme (module M00846, partly present)
1) L-Glutamyl-tRNA(Glu) <=> (S)-4-Amino-5-oxopentanoate. Reaction R04109. No gene is listed for this step.
2) (S)-4-Amino-5-oxopentanoate <=> 5-Aminolevulinate. Reaction R02272. No gene is listed for this step.
3) 5-Aminolevulinate <=> Porphobilinogen. Reaction R00036 (hemB), as in step 4 of module M00121.
4) Porphobilinogen <=> Hydroxymethylbilane. Reaction R00084 (hemC), as in step 5 of module M00121.
5) Hydroxymethylbilane <=> Uroporphyrinogen III. Reaction R03165 (FIU90_12980), as in step 6 of module M00121.
6) Uroporphyrinogen III <=> Precorrin 2. 2 S-Adenosyl-L-methionine + Uroporphyrinogen III <=> 2 S-Adenosyl-L-homocysteine + Precorrin 2 (R03194, EC 2.1.1.107). Catalysed by uroporphyrin-III C-methyltransferase / precorrin-2 dehydrogenase / sirohydrochlorin ferrochelatase: cysG2 (FIU90_06130); uroporphyrin-III C-methyltransferase: cysG1 (FIU90_06005).
7) Precorrin 2 <=> Sirohydrochlorin. Precorrin 2 + NAD+ <=> Sirohydrochlorin + NADH + H+ (R03947, EC 1.3.1.76). Catalysed by uroporphyrin-III C-methyltransferase / precorrin-2 dehydrogenase / sirohydrochlorin ferrochelatase: cysG2.
8) Sirohydrochlorin <=> Siroheme. Siroheme + 2 H+ <=> Fe2+ + Sirohydrochlorin (R02864, EC 4.99.1.4). Catalysed by uroporphyrin-III C-methyltransferase / precorrin-2 dehydrogenase / sirohydrochlorin ferrochelatase: cysG2.

## NAD biosynthesis, tryptophan => quinolinate => NAD (module M00912, partly present)
1) L-Tryptophan <=> L-Formylkynurenine. L-Tryptophan + Oxygen <=> L-Formylkynurenine (R00678, EC 1.13.11.11, 1.13.11.52). Catalysed by tryptophan 2,3-dioxygenase: kynA (FIU90_01070); indoleamine 2,3-dioxygenase: FIU90_10105.
2) L-Formylkynurenine <=> L-Kynurenine. L-Formylkynurenine + H2O <=> Formate + L-Kynurenine (R01959, EC 3.5.1.9). Catalysed by arylformamidase: kynB1 (FIU90_01065).
3) L-Kynurenine <=> 3-Hydroxy-L-kynurenine. Reaction R01960. No gene is listed for this step.
4) 3-Hydroxy-L-kynurenine <=> 3-Hydroxyanthranilate. 3-Hydroxy-L-kynurenine + H2O <=> 3-Hydroxyanthranilate + L-Alanine (R02668, EC 3.7.1.3). Catalysed by kynureninase: kynU (FIU90_01060).
5) 3-Hydroxyanthranilate <=> 2-Amino-3-carboxymuconate semialdehyde. Reaction R02665. No gene is listed for this step.
6) 2-Amino-3-carboxymuconate semialdehyde <=> Quinolinate. Quinolinate + H2O <=> 2-Amino-3-carboxymuconate semialdehyde (R04293). Non-enzymatic.
7) Quinolinate <=> Nicotinate D-ribonucleotide. Reaction R03348 (nadC), as in step 3 of module M00115.
8) Nicotinate D-ribonucleotide <=> Deamino-NAD+. Reaction R03005 (nadD, FIU90_01470), as in step 4 of module M00115.
9) Deamino-NAD+ <=> NAD+. Reaction R00257 (nadE), as in step 5 of module M00115.

## Thiamine biosynthesis, prokaryotes, AIR (+ DXP/tyrosine) => TMP/TPP (module M00127, partly present)
1) Sulfur-carrier protein <=> Adenylyl-[sulfur-carrier protein]. Reaction R07459. No gene is listed for this step.
2) Adenylyl-[sulfur-carrier protein] <=> Thiocarboxy-[sulfur-carrier protein]. Reaction R07461. No gene is listed for this step.
3) New starting compound: L-Tyrosine <=> Iminoglycine. Reaction R10246. No gene is listed for this step.
4) 1-Deoxy-D-xylulose 5-phosphate + Iminoglycine + Thiocarboxy-[sulfur-carrier protein] <=> 2-[(2R,5Z)-2-Carboxy-4-methylthiazol-5(2H)-ylidene]ethyl phosphate. 1-Deoxy-D-xylulose 5-phosphate + Iminoglycine + Thiocarboxy-[sulfur-carrier protein] <=> 2-[(2R,5Z)-2-Carboxy-4-methylthiazol-5(2H)-ylidene]ethyl phosphate + Sulfur-carrier protein + 2 H2O (R10247, EC 2.8.1.10). Catalysed by thiazole synthase: thiG (FIU90_02500).
5) 2-[(2R,5Z)-2-Carboxy-4-methylthiazol-5(2H)-ylidene]ethyl phosphate <=> 2-(2-Carboxy-4-methylthiazol-5-yl)ethyl phosphate. Reaction R09977. No gene is listed for this step.
6) New starting compound: Aminoimidazole ribotide <=> 4-Amino-2-methyl-5-(phosphooxymethyl)pyrimidine. Aminoimidazole ribotide + S-Adenosyl-L-methionine <=> 4-Amino-2-methyl-5-(phosphooxymethyl)pyrimidine + 5'-Deoxyadenosine + L-Methionine + Formate + CO (R03472, EC 4.1.99.17). Catalysed by phosphomethylpyrimidine synthase: thiC (FIU90_14755).
7) 4-Amino-2-methyl-5-(phosphooxymethyl)pyrimidine <=> 4-Amino-5-hydroxymethyl-2-methylpyrimidine diphosphate. ATP + 4-Amino-2-methyl-5-(phosphooxymethyl)pyrimidine <=> ADP + 4-Amino-5-hydroxymethyl-2-methylpyrimidine diphosphate (R04509, EC 2.7.4.7). Catalysed by hydroxymethylpyrimidine/phosphomethylpyrimidine kinase: thiD (FIU90_15240).
8) 4-Amino-5-hydroxymethyl-2-methylpyrimidine diphosphate + 2-(2-Carboxy-4-methylthiazol-5-yl)ethyl phosphate <=> Thiamin monophosphate. 4-Amino-5-hydroxymethyl-2-methylpyrimidine diphosphate + 2-(2-Carboxy-4-methylthiazol-5-yl)ethyl phosphate <=> Thiamin monophosphate + Diphosphate + CO2 (R10712, EC 2.5.1.3). Catalysed by thiamine-phosphate pyrophosphorylase: FIU90_03470, thiE (FIU90_09255).
9) Thiamin monophosphate <=> Thiamin diphosphate. ATP + Thiamin monophosphate <=> ADP + Thiamin diphosphate (R00617, EC 2.7.4.16). Catalysed by thiamine-monophosphate kinase: thiL1 (FIU90_06705).

## Pyridoxal phosphate biosynthesis, erythrose-4P => pyridoxal-P (module M00124, partly present)
1) D-Erythrose 4-phosphate <=> 4-Phospho-D-erythronate. Reaction R01825. No gene is listed for this step.
2) 4-Phospho-D-erythronate <=> 2-Oxo-3-hydroxy-4-phosphobutanoate. Reaction R04210. No gene is listed for this step.
3) 2-Oxo-3-hydroxy-4-phosphobutanoate <=> O-Phospho-4-hydroxy-L-threonine. O-Phospho-4-hydroxy-L-threonine + 2-Oxoglutarate <=> 2-Oxo-3-hydroxy-4-phosphobutanoate + L-Glutamate (R05085, EC 2.6.1.52). Catalysed by phosphoserine aminotransferase: serC.
4) O-Phospho-4-hydroxy-L-threonine <=> 2-Amino-3-oxo-4-phosphonooxybutyrate. O-Phospho-4-hydroxy-L-threonine + NAD+ <=> 2-Amino-3-oxo-4-phosphonooxybutyrate + NADH + H+ (R05681, EC 1.1.1.262). Catalysed by 4-hydroxythreonine-4-phosphate dehydrogenase: pdxA1 (FIU90_12750).
5) 2-Amino-3-oxo-4-phosphonooxybutyrate <=> 3-Amino-2-oxopropyl phosphate. 2-Amino-3-oxo-4-phosphonooxybutyrate <=> 3-Amino-2-oxopropyl phosphate + CO2 (R07406, EC 1.1.1.262). Catalysed by 4-hydroxythreonine-4-phosphate dehydrogenase: pdxA1.
6) 3-Amino-2-oxopropyl phosphate <=> Pyridoxine phosphate. 3-Amino-2-oxopropyl phosphate + 1-Deoxy-D-xylulose 5-phosphate <=> Pyridoxine phosphate + Orthophosphate + 2 H2O (R05838, EC 2.6.99.2). Catalysed by pyridoxine 5-phosphate synthase: pdxJ (FIU90_06840).
7) Pyridoxine phosphate <=> Pyridoxal phosphate. Pyridoxine phosphate + Oxygen <=> Hydrogen peroxide + Pyridoxal phosphate (R00278, EC 1.4.3.5). Catalysed by pyridoxamine 5'-phosphate oxidase: pdxH (FIU90_01960), FIU90_07145.

## Methylcitrate cycle (module M00982, partly present)
1) Oxaloacetate + Propanoyl-CoA <=> 2-Methylcitrate. Reaction R00931. No gene is listed for this step.
2) 2-Methylcitrate <=> 2-Methyl-trans-aconitate. Reaction R11263. No gene is listed for this step.
3) 2-Methyl-trans-aconitate <=> (Z)-But-2-ene-1,2,3-tricarboxylate. Reaction R11264. No gene is listed for this step.
4) (Z)-But-2-ene-1,2,3-tricarboxylate <=> (2S,3R)-3-Hydroxybutane-1,2,3-tricarboxylate. (2S,3R)-3-Hydroxybutane-1,2,3-tricarboxylate <=> (Z)-But-2-ene-1,2,3-tricarboxylate + H2O (R04425, EC 4.2.1.99). Catalysed by aconitate hydratase A / 2-methylisocitrate dehydratase: acnA.
5) (2S,3R)-3-Hydroxybutane-1,2,3-tricarboxylate <=> Succinate. (2S,3R)-3-Hydroxybutane-1,2,3-tricarboxylate <=> Pyruvate + Succinate (R00409, EC 4.1.3.30). Catalysed by isocitrate/methylisocitrate lyase: FIU90_09300.
6) Succinate <=> Fumarate. Reaction R02164 (sdhA, sdhB, FIU90_11110, sdhD), as in step 8 of module M00009.
7) Fumarate <=> (S)-Malate. Reaction R01082 (fumC), as in step 9 of module M00009.
8) (S)-Malate <=> Oxaloacetate. Reaction R00342 (mdh), as in step 10 of module M00009.

## Tyrosine degradation, tyrosine => homogentisate (module M00044, partly present)
1) L-Tyrosine <=> 3-(4-Hydroxyphenyl)pyruvate. L-Tyrosine + 2-Oxoglutarate <=> 3-(4-Hydroxyphenyl)pyruvate + L-Glutamate (R00734, EC 2.6.1.57, 2.6.1.9). Catalysed by histidinol-phosphate aminotransferase: hisC2; aromatic-amino-acid transaminase: aspC.
2) 3-(4-Hydroxyphenyl)pyruvate <=> Homogentisate. 3-(4-Hydroxyphenyl)pyruvate + Oxygen <=> Homogentisate + CO2 (R02521, EC 1.13.11.27). Catalysed by 4-hydroxyphenylpyruvate dioxygenase: hpd (FIU90_04520).
3) Homogentisate <=> 4-Maleylacetoacetate. Reaction R02519. No gene is listed for this step.
4) 4-Maleylacetoacetate <=> 4-Fumarylacetoacetate (R03181, EC 5.2.1.2). Catalysed by maleylacetoacetate isomerase: nagL (FIU90_13030).
5) 4-Fumarylacetoacetate <=> Acetoacetate + Fumarate. Acetoacetate + Fumarate <=> 4-Fumarylacetoacetate + H2O (R01364, EC 3.7.1.2). Catalysed by fumarylacetoacetate (FAA) hydrolase: FIU90_13035.

## Assimilatory sulfate reduction, sulfate => H2S (module M00176, partly present)
1) Sulfate <=> Adenylyl sulfate. ATP + Sulfate <=> Diphosphate + Adenylyl sulfate (R00529, EC 2.7.7.4). Catalysed by bifunctional enzyme CysN/CysC: cysNC (FIU90_01485); sulfate adenylyltransferase subunit 2: cysD (FIU90_01480).
2) Adenylyl sulfate <=> 3'-Phosphoadenylyl sulfate. ATP + Adenylyl sulfate <=> ADP + 3'-Phosphoadenylyl sulfate (R00509, EC 2.7.1.25). Catalysed by bifunctional enzyme CysN/CysC: cysNC.
3) 3'-Phosphoadenylyl sulfate <=> Sulfite. Thioredoxin + 3'-Phosphoadenylyl sulfate <=> Thioredoxin disulfide + Sulfite + Adenosine 3',5'-bisphosphate (R02021, EC 1.8.4.8). Catalysed by phosphoadenosine phosphosulfate reductase: cysH (FIU90_05985).
4) Sulfite <=> Hydrogen sulfide. Hydrogen sulfide + 3 NADP+ + 3 H2O <=> Sulfite + 3 NADPH + 3 H+ (R00858, EC 1.8.1.2). Catalysed by sulfite reductase (NADPH) hemoprotein beta-component: sir (FIU90_05995).

## Adenine ribonucleotide degradation, AMP => Urate (module M00958, partly present)
1) AMP <=> IMP. Reaction R00181. No gene is listed for this step.
2) IMP <=> Inosine. IMP + H2O <=> Inosine + Orthophosphate (R01126, EC 3.1.3.5). Catalysed by 5'/3'-nucleotidase: surE (FIU90_05085).
3) From the substrate of step 1: AMP <=> Adenosine. AMP + H2O <=> Adenosine + Orthophosphate (R00183, EC 3.1.3.5). Catalysed by 5'/3'-nucleotidase: surE.
4) Adenosine <=> Inosine. Adenosine + H2O <=> Inosine + Ammonia (R01560, EC 3.5.4.4). Catalysed by purine-nucleoside/S-methyl-5'-thioadenosine phosphorylase / adenosine deaminase: yfiH (FIU90_01525).
5) Inosine <=> Hypoxanthine. Inosine + Orthophosphate <=> Hypoxanthine + alpha-D-Ribose 1-phosphate (R01863, EC 2.4.2.1). Catalysed by purine-nucleoside/S-methyl-5'-thioadenosine phosphorylase / adenosine deaminase: yfiH.
6) Hypoxanthine <=> Xanthine. Reaction R01768 or R01769. No gene is listed for this step.
7) Xanthine <=> Urate. Reaction R02103 or R02107. No gene is listed for this step.

## C1-unit interconversion, prokaryotes (module M00140, partly present)
1) Tetrahydrofolate <=> 5,10-Methylenetetrahydrofolate. 5,10-Methylenetetrahydrofolate + Glycine + H2O <=> Tetrahydrofolate + L-Serine (R00945, EC 2.1.2.1). Catalysed by glycine hydroxymethyltransferase: glyA1 (FIU90_09645).
2) 5,10-Methylenetetrahydrofolate <=> 5,10-Methenyltetrahydrofolate. 5,10-Methylenetetrahydrofolate + NADP+ <=> 5,10-Methenyltetrahydrofolate + NADPH (R01220, EC 1.5.1.5). Catalysed by methylenetetrahydrofolate dehydrogenase (NADP+) / methenyltetrahydrofolate cyclohydrolase: folD (FIU90_03770).
3) 5,10-Methenyltetrahydrofolate <=> 10-Formyltetrahydrofolate. 5,10-Methenyltetrahydrofolate + H2O <=> 10-Formyltetrahydrofolate + H+ (R01655, EC 3.5.4.9). Catalysed by methylenetetrahydrofolate dehydrogenase (NADP+) / methenyltetrahydrofolate cyclohydrolase: folD.
4) 10-Formyltetrahydrofolate <=> Tetrahydrofolate. Reaction R00943. No gene is listed for this step.

## Pantothenate biosynthesis, valine/L-aspartate => pantothenate (module M00119, partly present)
1) L-Valine <=> 3-Methyl-2-oxobutanoic acid. Reaction R01214 (ilvE1, ilvE2), as in step 5 of module M00019.
2) 3-Methyl-2-oxobutanoic acid <=> 2-Dehydropantoate. 5,10-Methylenetetrahydrofolate + 3-Methyl-2-oxobutanoic acid + H2O <=> Tetrahydrofolate + 2-Dehydropantoate (R01226, EC 2.1.2.11). Catalysed by 3-methyl-2-oxobutanoate hydroxymethyltransferase: panB (FIU90_09340).
3) 2-Dehydropantoate <=> (R)-Pantoate. Reaction R02472. No gene is listed for this step.
4) New starting compound: L-Aspartate <=> beta-Alanine. Reaction R00489. No gene is listed for this step.
5) (R)-Pantoate + beta-Alanine <=> Pantothenate. ATP + (R)-Pantoate + beta-Alanine <=> AMP + Diphosphate + Pantothenate (R02473, EC 6.3.2.1). Catalysed by pantoate--beta-alanine ligase: panC (FIU90_01460).

## Isoleucine biosynthesis, pyruvate => 2-oxobutanoate (module M00535, partly present)
1) Pyruvate <=> (R)-2-Methylmalate. Reaction R07399. No gene is listed for this step.
2) (R)-2-Methylmalate <=> 2-Methylmaleate. (R)-2-Methylmalate <=> 2-Methylmaleate + H2O (R03896, EC 4.2.1.35). Catalysed by 3-isopropylmalate/(R)-2-methylmalate dehydratase large subunit: leuC; 3-isopropylmalate/(R)-2-methylmalate dehydratase small subunit: leuD.
3) 2-Methylmaleate <=> D-erythro-3-Methylmalate. 2-Methylmaleate + H2O <=> D-erythro-3-Methylmalate (R03898, EC 4.2.1.35). Catalysed by 3-isopropylmalate/(R)-2-methylmalate dehydratase large subunit: leuC; 3-isopropylmalate/(R)-2-methylmalate dehydratase small subunit: leuD.
4) D-erythro-3-Methylmalate <=> 2-Oxobutanoate. 2-Oxobutanoate + CO2 + NADH + H+ <=> D-erythro-3-Methylmalate + NAD+ (R00994, EC 1.1.1.85). Catalysed by 3-isopropylmalate dehydrogenase: leuB.

## Arginine succinyltransferase pathway, arginine => glutamate (module M00879, partly present)
1) L-Arginine <=> N2-Succinyl-L-arginine. Succinyl-CoA + L-Arginine <=> CoA + N2-Succinyl-L-arginine (R00832, EC 2.3.1.109). Catalysed by arginine N-succinyltransferase: astA (FIU90_12770).
2) N2-Succinyl-L-arginine <=> N2-Succinyl-L-ornithine. N2-Succinyl-L-arginine + 2 H2O <=> N2-Succinyl-L-ornithine + CO2 + 2 Ammonia (R04189, EC 3.5.3.23). Catalysed by succinylarginine dihydrolase: astB (FIU90_12775).
3) N2-Succinyl-L-ornithine <=> N-Succinyl-L-glutamate 5-semialdehyde. Reaction R04217. No gene is listed for this step.
4) N-Succinyl-L-glutamate 5-semialdehyde <=> N-Succinyl-L-glutamate. N-Succinyl-L-glutamate 5-semialdehyde + NAD+ + H2O <=> N-Succinyl-L-glutamate + NADH + H+ (R05049, EC 1.2.1.71). Catalysed by succinylglutamic semialdehyde dehydrogenase: astD (FIU90_06995).
5) N-Succinyl-L-glutamate <=> L-Glutamate. Reaction R00411. No gene is listed for this step.

## Thiamine salvage pathway, HMP/HET => TMP (module M00899, partly present)
1) 5-(2-Hydroxyethyl)-4-methylthiazole <=> 4-Methyl-5-(2-phosphooxyethyl)thiazole. Reaction R04448. No gene is listed for this step.
2) New starting compound: 4-Amino-5-hydroxymethyl-2-methylpyrimidine <=> 4-Amino-2-methyl-5-(phosphooxymethyl)pyrimidine. ATP + 4-Amino-5-hydroxymethyl-2-methylpyrimidine <=> ADP + 4-Amino-2-methyl-5-(phosphooxymethyl)pyrimidine (R03471, EC 2.7.1.49). Catalysed by hydroxymethylpyrimidine/phosphomethylpyrimidine kinase: thiD.
3) 4-Amino-2-methyl-5-(phosphooxymethyl)pyrimidine <=> 4-Amino-5-hydroxymethyl-2-methylpyrimidine diphosphate. Reaction R04509 (thiD), as in step 7 of module M00127.
4) 4-Amino-5-hydroxymethyl-2-methylpyrimidine diphosphate + 4-Methyl-5-(2-phosphooxyethyl)thiazole <=> Thiamin monophosphate. 4-Amino-5-hydroxymethyl-2-methylpyrimidine diphosphate + 4-Methyl-5-(2-phosphooxyethyl)thiazole <=> Diphosphate + Thiamin monophosphate (R03223, EC 2.5.1.3). Catalysed by thiamine-phosphate pyrophosphorylase: FIU90_03470, thiE.

## CMP-Pse5Ac7Ac biosynthesis, UDP-GlcNAc => CMP-Pse5Ac7Ac (module M01007, partly present)
1) UDP-N-acetyl-alpha-D-glucosamine <=> UDP-2-acetamido-2,6-dideoxy-beta-L-arabino-hexos-4-ulose. UDP-N-acetyl-alpha-D-glucosamine <=> UDP-2-acetamido-2,6-dideoxy-beta-L-arabino-hexos-4-ulose + H2O (R09697, EC 4.2.1.115). Catalysed by UDP-N-acetylglucosamine 4,6-dehydratase: pseB (FIU90_06535).
2) UDP-2-acetamido-2,6-dideoxy-beta-L-arabino-hexos-4-ulose <=> UDP-4-amino-4,6-dideoxy-N-acetyl-beta-L-altrosamine. Reaction R09825. No gene is listed for this step.
3) UDP-4-amino-4,6-dideoxy-N-acetyl-beta-L-altrosamine <=> UDP-2,4-bis(acetamido)-2,4,6-trideoxy-beta-L-altropyranose. Reaction R09842. No gene is listed for this step.
4) UDP-2,4-bis(acetamido)-2,4,6-trideoxy-beta-L-altropyranose <=> 2,4-Bis(acetamido)-2,4,6-trideoxy-beta-L-altropyranose. UDP-2,4-bis(acetamido)-2,4,6-trideoxy-beta-L-altropyranose + H2O <=> 2,4-Bis(acetamido)-2,4,6-trideoxy-beta-L-altropyranose + UDP (R09834, EC 3.6.1.57). Catalysed by UDP-2,4-diacetamido-2,4,6-trideoxy-beta-L-altropyranose hydrolase: pseG (FIU90_06520).
5) 2,4-Bis(acetamido)-2,4,6-trideoxy-beta-L-altropyranose <=> Pseudaminic acid. Reaction R09841. No gene is listed for this step.
6) Pseudaminic acid <=> CMP-pseudaminic acid. Pseudaminic acid + CTP <=> CMP-pseudaminic acid + Diphosphate (R09843, EC 2.7.7.81). Catalysed by pseudaminic acid cytidylyltransferase: neuA (FIU90_06525).

## Okenone biosynthesis, bacteria, lycopene => okenone (module M01043, partly present)
1) Lycopene <=> gamma-Carotene. Reaction R05341 (FIU90_14785), as in step 1 of module M01045.
2) gamma-Carotene <=> 1'-Hydroxy-gamma-carotene. gamma-Carotene + H2O <=> 1'-Hydroxy-gamma-carotene (R07516, EC 4.2.1.131). Catalysed by carotenoid 1,2-hydratase: crtC.
3) 1'-Hydroxy-gamma-carotene <=> 1'-Hydroxy-1',2'-dihydro-beta,psi-caroten-4'-one. Reaction R12752. No gene is listed for this step.
4) 1'-Hydroxy-1',2'-dihydro-beta,psi-caroten-4'-one <=> Thiothece-474. 1'-Hydroxy-1',2'-dihydro-beta,psi-caroten-4'-one + S-Adenosyl-L-methionine <=> Thiothece-474 + S-Adenosyl-L-homocysteine (R12753, EC 2.1.1.210). Catalysed by demethylspheroidene O-methyltransferase: crtF.
5) Thiothece-474 <=> Okenone. Reaction R07849. No gene is listed for this step.

## C10-C20 isoprenoid biosynthesis, bacteria (module M00364, partly present)
1) Dimethylallyl diphosphate + Isopentenyl diphosphate <=> Geranyl diphosphate. Dimethylallyl diphosphate + Isopentenyl diphosphate <=> Diphosphate + Geranyl diphosphate (R01658, EC 2.5.1.1). Catalysed by farnesyl diphosphate synthase: FIU90_09570.
2) Geranyl diphosphate + Isopentenyl diphosphate <=> trans,trans-Farnesyl diphosphate. Geranyl diphosphate + Isopentenyl diphosphate <=> Diphosphate + trans,trans-Farnesyl diphosphate (R02003, EC 2.5.1.10). Catalysed by farnesyl diphosphate synthase: FIU90_09570.
3) trans,trans-Farnesyl diphosphate + Isopentenyl diphosphate <=> Geranylgeranyl diphosphate. Reaction R02061. No gene is listed for this step.

## Methionine degradation (module M00035, partly present)
1) L-Methionine <=> S-Adenosyl-L-methionine. Orthophosphate + Diphosphate + S-Adenosyl-L-methionine <=> ATP + L-Methionine + H2O (R00177, EC 2.5.1.6). Catalysed by S-adenosylmethionine synthetase: metK (FIU90_00930).
2) S-Adenosyl-L-methionine <=> S-Adenosyl-L-homocysteine. Reaction R04858. No gene is listed for this step.
3) S-Adenosyl-L-homocysteine <=> L-Homocysteine. S-Adenosyl-L-homocysteine + H2O <=> Adenosine + L-Homocysteine (R00192, EC 3.13.2.1). Catalysed by adenosylhomocysteinase: ahcY (FIU90_08975).
4) L-Serine + L-Homocysteine <=> L-Cystathionine. Reaction R01290. No gene is listed for this step.

## Guanine ribonucleotide degradation, GMP => Urate (module M00959, partly present)
1) GMP <=> Guanosine. GMP + H2O <=> Guanosine + Orthophosphate (R01227, EC 3.1.3.5). Catalysed by 5'/3'-nucleotidase: surE.
2) Guanosine <=> Guanine. Guanosine + Orthophosphate <=> Guanine + alpha-D-Ribose 1-phosphate (R02147, EC 2.4.2.1). Catalysed by purine-nucleoside/S-methyl-5'-thioadenosine phosphorylase / adenosine deaminase: yfiH.
3) Guanine <=> Xanthine. Reaction R01676. No gene is listed for this step.
4) Xanthine <=> Urate. Reaction R02103 or R02107. No gene is listed for this step.

## Lutein biosynthesis, plants, lycopene => lutein (module M01040, partly present)
1) Lycopene <=> delta-Carotene. Reaction R06963. No gene is listed for this step.
2) delta-Carotene <=> alpha-Carotene (R06962, EC 5.5.1.19). Catalysed by lycopene beta-cyclase: FIU90_14785.
3) alpha-Carotene <=> Zeinoxanthin. alpha-Carotene + 2 Reduced ferredoxin + H+ + Oxygen <=> Zeinoxanthin + 2 Oxidized ferredoxin + H2O (R07530, EC 1.14.15.24). Catalysed by beta-carotene 3-hydroxylase: FIU90_13600.
4) Zeinoxanthin <=> Lutein. Reaction R07531. No gene is listed for this step.

## UDP-MurNAc biosynthesis, anhMurNAc => UDP-MurNAc (module M00996, partly present)
1) 1,6-Anhydro-N-acetyl-beta-muramate <=> N-Acetylmuramic acid 6-phosphate. Reaction R12755. No gene is listed for this step.
2) N-Acetylmuramic acid 6-phosphate <=> N-Acetylmuramate. Reaction R11785. No gene is listed for this step.
3) N-Acetylmuramate <=> N-Acetylmuramic acid alpha-1-phosphate. N-Acetylmuramate + ATP <=> N-Acetylmuramic acid alpha-1-phosphate + ADP (R11024, EC 2.7.1.221). Catalysed by N-acetylmuramate 1-kinase: FIU90_08990.
4) N-Acetylmuramic acid alpha-1-phosphate <=> UDP-N-acetylmuramate. N-Acetylmuramic acid alpha-1-phosphate + UTP <=> UDP-N-acetylmuramate + Diphosphate (R11025, EC 2.7.7.99). Catalysed by N-acetyl-alpha-D-muramate 1-phosphate uridylyltransferase: hddC (FIU90_08995).

## Further reactions
(25R)-3alpha,7alpha,12alpha-Trihydroxy-5beta-cholestan-26-oyl-CoA <=> (25S)-3alpha,7alpha,12alpha-Trihydroxy-5beta-cholestan-26-oyl-CoA (R08734, EC 5.1.99.4). Catalysed by alpha-methylacyl-CoA racemase: bbsE (FIU90_00260), frc (FIU90_08120).
(25R)-3alpha,7alpha-Dihydroxy-5beta-cholestanoyl-CoA <=> (25S)-3alpha,7alpha-Dihydroxy-5beta-cholestanoyl-CoA (R08739, EC 5.1.99.4). Catalysed by alpha-methylacyl-CoA racemase: bbsE, frc.
2-Hydroxy-2,4-pentadienoate <=> 4-Hydroxy-2-oxopentanoate. 2-Hydroxy-2,4-pentadienoate + H2O <=> 4-Hydroxy-2-oxopentanoate (R02601, EC 4.2.1.80). Catalysed by 2-keto-4-pentenoate hydratase: FIU90_13145.
